Biosynthesis of cofactors - Equus przewalskii (Przewalski's horse)
KEGG pathway epz01240
Organism: Equus przewalskii (Przewalski's horse) (Eukaryotes > Animals > Mammals > Perissodactyla)
Derived from the reference map by orthology, which does not show that the pathway is active here.
Class: Pathway map

## Heme biosynthesis, animals and fungi, glycine => heme (module M00868, complete in this genome)
(1) Glycine => 5-Aminolevulinate. Succinyl-CoA + Glycine <=> 5-Aminolevulinate + CoA + CO2 (R00830, EC 2.3.1.37). Catalysed by 5-aminolevulinate synthase: ALAS2 (103541964), ALAS1 (103546488).
(2) 5-Aminolevulinate => Porphobilinogen. 2 5-Aminolevulinate <=> Porphobilinogen + 2 H2O (R00036, EC 4.2.1.24). Catalysed by porphobilinogen synthase: ALAD (103554125).
(3) Porphobilinogen => Hydroxymethylbilane. 4 Porphobilinogen + H2O <=> Hydroxymethylbilane + 4 Ammonia (R00084, EC 2.5.1.61). Catalysed by hydroxymethylbilane synthase: HMBS (103546651).
(4) Hydroxymethylbilane => Uroporphyrinogen III. Hydroxymethylbilane <=> Uroporphyrinogen III + H2O (R03165, EC 4.2.1.75). Catalysed by uroporphyrinogen-III synthase: UROS (103554708).
(5) Uroporphyrinogen III => Coproporphyrinogen III. Uroporphyrinogen III <=> Coproporphyrinogen III + 4 CO2 (R03197, EC 4.1.1.37). Catalysed by uroporphyrinogen decarboxylase: UROD (103548310).
(6) Coproporphyrinogen III => Protoporphyrinogen IX. Coproporphyrinogen III + Oxygen <=> Protoporphyrinogen IX + 2 CO2 + 2 H2O (R03220, EC 1.3.3.3). Catalysed by coproporphyrinogen III oxidase: CPOX (103561947).
(7) Protoporphyrinogen IX => Protoporphyrin. Protoporphyrinogen IX + 3 Oxygen <=> Protoporphyrin + 3 Hydrogen peroxide (R03222, EC 1.3.3.4). Catalysed by protoporphyrinogen/coproporphyrinogen III oxidase: PPOX (103559987).
(8) Protoporphyrin => Heme. Protoporphyrin + Fe2+ <=> Heme + 2 H+ (R00310, EC 4.98.1.1). Catalysed by protoporphyrin/coproporphyrin ferrochelatase: FECH (103551684).

## NAD biosynthesis, tryptophan => quinolinate => NAD (module M00912, complete in this genome)
(1) L-Tryptophan => L-Formylkynurenine. L-Tryptophan + Oxygen <=> L-Formylkynurenine (R00678, EC 1.13.11.11, 1.13.11.52). Catalysed by tryptophan 2,3-dioxygenase: TDO2 (103562606); indoleamine 2,3-dioxygenase: IDO2 (103554295), IDO1 (103554296).
(2) L-Formylkynurenine => L-Kynurenine. L-Formylkynurenine + H2O <=> Formate + L-Kynurenine (R01959, EC 3.5.1.9). Catalysed by arylformamidase: AFMID (103554046).
(3) L-Kynurenine => 3-Hydroxy-L-kynurenine. L-Kynurenine + Oxygen + NADPH + H+ <=> 3-Hydroxy-L-kynurenine + NADP+ + H2O (R01960, EC 1.14.13.9). Catalysed by kynurenine 3-monooxygenase: KMO (103559020).
(4) 3-Hydroxy-L-kynurenine => 3-Hydroxyanthranilate. 3-Hydroxy-L-kynurenine + H2O <=> 3-Hydroxyanthranilate + L-Alanine (R02668, EC 3.7.1.3). Catalysed by kynureninase: KYNU (103557424).
(5) 3-Hydroxyanthranilate => 2-Amino-3-carboxymuconate semialdehyde. 3-Hydroxyanthranilate + Oxygen <=> 2-Amino-3-carboxymuconate semialdehyde (R02665, EC 1.13.11.6). Catalysed by 3-hydroxyanthranilate 3,4-dioxygenase: HAAO (103558402).
(6) 2-Amino-3-carboxymuconate semialdehyde => Quinolinate. Quinolinate + H2O <=> 2-Amino-3-carboxymuconate semialdehyde (R04293). Non-enzymatic.
(7) Quinolinate => Nicotinate D-ribonucleotide. Nicotinate D-ribonucleotide + Diphosphate + CO2 <=> Quinolinate + 5-Phospho-alpha-D-ribose 1-diphosphate (R03348, EC 2.4.2.19). Catalysed by nicotinate-nucleotide pyrophosphorylase (carboxylating): QPRT (103547208).
(8) Nicotinate D-ribonucleotide => Deamino-NAD+. ATP + Nicotinate D-ribonucleotide <=> Diphosphate + Deamino-NAD+ (R03005, EC 2.7.7.1, 2.7.7.18). Catalysed by nicotinamide mononucleotide adenylyltransferase: NMNAT1 (103549074), NMNAT2 (103552005), NMNAT3 (103556911).
(9) Deamino-NAD+ => NAD+. ATP + Deamino-NAD+ + L-Glutamine + H2O <=> AMP + Diphosphate + NAD+ + L-Glutamate (R00257, EC 6.3.5.1). Catalysed by NAD+ synthase (glutamine-hydrolysing): NADSYN1 (103564420).

## Ubiquinone biosynthesis, eukaryotes, 4-hydroxybenzoate + polyprenyl-PP => ubiquinone (module M00128, complete in this genome)
(1) 4-Hydroxybenzoate + all-trans-Polyprenyl diphosphate => 4-Hydroxy-3-polyprenylbenzoate. all-trans-Polyprenyl diphosphate + 4-Hydroxybenzoate <=> 4-Hydroxy-3-polyprenylbenzoate + Diphosphate (R05000, EC 2.5.1.39). Catalysed by 4-hydroxybenzoate polyprenyltransferase: COQ2 (103549089).
(2) 4-Hydroxy-3-polyprenylbenzoate => 3,4-Dihydroxy-5-polyprenylbenzoate. 4-Hydroxy-3-polyprenylbenzoate + 2 Reduced [2Fe-2S] ferredoxin + Oxygen + 2 H+ <=> 3,4-Dihydroxy-5-polyprenylbenzoate + 2 Oxidized [2Fe-2S] ferredoxin + H2O (R08770, EC 1.14.15.45). Catalysed by 4-hydroxy-3-polyprenylbenzoate 5-hydroxylase / 2-methoxy-6-polyprenylphenol 4-hydroxylase: COQ6 (103560625).
(3) 3,4-Dihydroxy-5-polyprenylbenzoate => 3-Methoxy-4-hydroxy-5-polyprenylbenzoate. 3,4-Dihydroxy-5-polyprenylbenzoate + S-Adenosyl-L-methionine <=> 3-Methoxy-4-hydroxy-5-polyprenylbenzoate + S-Adenosyl-L-homocysteine (R08771, EC 2.1.1.114). Catalysed by polyprenyldihydroxybenzoate methyltransferase / 3-demethylubiquinol 3-O-methyltransferase: COQ3 (103550511).
(4) 3-Methoxy-4-hydroxy-5-polyprenylbenzoate => 2-Polyprenyl-6-methoxyphenol. 3-Methoxy-4-hydroxy-5-polyprenylbenzoate <=> 2-Polyprenyl-6-methoxyphenol + CO2 (R08772, EC 4.1.1.130). Catalysed by 4-hydroxy-3-methoxy-5-polyprenylbenzoate decarboxylase: COQ4 (103550851).
(5) 2-Polyprenyl-6-methoxyphenol => 2-Methoxy-6-all-trans-polyprenyl-1,4-benzoquinol. 2-Polyprenyl-6-methoxyphenol + 2 Reduced [2Fe-2S] ferredoxin + Oxygen + 2 H+ <=> 2-Methoxy-6-all-trans-polyprenyl-1,4-benzoquinol + 2 Oxidized [2Fe-2S] ferredoxin + H2O (R13426, EC 1.14.15.46). Catalysed by 4-hydroxy-3-polyprenylbenzoate 5-hydroxylase / 2-methoxy-6-polyprenylphenol 4-hydroxylase: COQ6.
(6) 2-Methoxy-6-all-trans-polyprenyl-1,4-benzoquinol => 5-Methoxy-2-methyl-3-(all-trans-polyprenyl)benzene-1,4-diol. S-Adenosyl-L-methionine + 2-Methoxy-6-all-trans-polyprenyl-1,4-benzoquinol <=> S-Adenosyl-L-homocysteine + 5-Methoxy-2-methyl-3-(all-trans-polyprenyl)benzene-1,4-diol (R09737, EC 2.1.1.201). Catalysed by 2-methoxy-6-polyprenyl-1,4-benzoquinol methylase: COQ5 (103540538).
(7) 5-Methoxy-2-methyl-3-(all-trans-polyprenyl)benzene-1,4-diol => 2-Polyprenyl-3-methyl-6-methoxy-1,4-benzoquinone. Reaction R13456. No gene is listed for this step.
(8) 2-Polyprenyl-3-methyl-6-methoxy-1,4-benzoquinone => 2-Polyprenyl-3-methyl-5-hydroxy-6-methoxy-1,4-benzoquinone. 2-Polyprenyl-3-methyl-6-methoxy-1,4-benzoquinone + NADH + Oxygen <=> 2-Polyprenyl-3-methyl-5-hydroxy-6-methoxy-1,4-benzoquinone + NAD+ + H2O (R13408, EC 1.14.13.253). Catalysed by 3-demethoxyubiquinone 3-hydroxylase (NADH): COQ7 (103541870).
(9) 2-Polyprenyl-3-methyl-5-hydroxy-6-methoxy-1,4-benzoquinone => Ubiquinone. 2-Polyprenyl-3-methyl-5-hydroxy-6-methoxy-1,4-benzoquinone + S-Adenosyl-L-methionine <=> Ubiquinone + S-Adenosyl-L-homocysteine (R08781, EC 2.1.1.64). Catalysed by polyprenyldihydroxybenzoate methyltransferase / 3-demethylubiquinol 3-O-methyltransferase: COQ3.

## Ascorbate biosynthesis, animals, glucose-1P => ascorbate (module M00129, complete in this genome)
(1) D-Glucose 1-phosphate => UDP-glucose. UTP + D-Glucose 1-phosphate <=> Diphosphate + UDP-glucose (R00289, EC 2.7.7.9). Catalysed by UTP--glucose-1-phosphate uridylyltransferase: UGP2 (103560990).
(2) UDP-glucose => UDP-glucuronate. UDP-glucose + H2O + 2 NAD+ <=> UDP-glucuronate + 2 NADH + 2 H+ (R00286, EC 1.1.1.22). Catalysed by UDPglucose 6-dehydrogenase: UGDH (103559342).
(3) UDP-glucuronate => beta-D-Glucuronoside. UDP-glucuronate + ROH <=> UDP + beta-D-Glucuronoside (R01383, EC 2.4.1.17). Catalysed by glucuronosyltransferase: 103542078, 103542079, 103543749, 103555982, 103557632, 103557633, 103557635, 103557636, 103562723, 103562724, 103562727, 103565309, 103565311, 103567068, UGT1A1 (103567365).
(4) beta-D-Glucuronoside => D-Glucuronate. H2O + beta-D-Glucuronoside <=> D-Glucuronate + Alcohol (R01478, EC 3.2.1.31). Catalysed by beta-glucuronidase: GUSB (103558035).
(5) D-Glucuronate => L-Gulonate. L-Gulonate + NADP+ <=> D-Glucuronate + NADPH + H+ (R01481, EC 1.1.1.2). Catalysed by alcohol dehydrogenase (NADP+): AKR1A1 (103551882).
(6) L-Gulonate => L-Gulono-1,4-lactone. L-Gulono-1,4-lactone + H2O <=> L-Gulonate (R02933, EC 3.1.1.17). Catalysed by gluconolactonase: RGN (103541294).
(7) L-Gulono-1,4-lactone => Ascorbate. L-Gulono-1,4-lactone + Oxygen <=> L-xylo-Hexulonolactone + Hydrogen peroxide (R03184, EC 1.1.3.8). Catalysed by L-gulonolactone oxidase: 103550421. Then: Ascorbate <=> L-xylo-Hexulonolactone (R00647). Non-enzymatic. Alternatively: L-Gulono-1,4-lactone + Oxygen <=> Ascorbate + Hydrogen peroxide (R10053, EC 1.1.3.8). Catalysed by L-gulonolactone oxidase: 103550421.

## Adenine ribonucleotide biosynthesis, IMP => ADP,ATP (module M00049, complete in this genome)
(1) IMP => N6-(1,2-Dicarboxyethyl)-AMP. GTP + IMP + L-Aspartate <=> GDP + Orthophosphate + N6-(1,2-Dicarboxyethyl)-AMP (R01135, EC 6.3.4.4). Catalysed by adenylosuccinate synthase: ADSS1 (103540253), ADSS2 (103542830).
(2) N6-(1,2-Dicarboxyethyl)-AMP => AMP. N6-(1,2-Dicarboxyethyl)-AMP <=> Fumarate + AMP (R01083, EC 4.3.2.2). Catalysed by adenylosuccinate lyase: ADSL (103550735).
(3) AMP => ADP. ATP + AMP <=> 2 ADP (R00127, EC 2.7.4.3). Catalysed by adenylate kinase: AK7 (103540406), 103544177, AK1 (103544521), AK5 (103550252), AK8 (103553678), AK2 (103557784), AK4 (103565548); adenylate kinase: AK6 (103564221), AK6 (103564222); adenylate/nucleoside-diphosphate kinase: AK9 (103551081). Alternatively: Nucleoside triphosphate + AMP <=> NDP + ADP (R00333, EC 2.7.4.10). Catalysed by nucleoside-triphosphate--adenylate kinase: AK3 (103563067).
(4) ADP => ATP. ATP + NDP <=> ADP + Nucleoside triphosphate (R00331, EC 2.7.4.6). Catalysed by nucleoside-diphosphate kinase: NME2 (103549547), NME1 (103549548), NME6 (103556032), NME7 (103560614), NME4 (103564120), NME3 (139074935); adenylate/nucleoside-diphosphate kinase: AK9.

## Pyrimidine ribonucleotide biosynthesis, UMP => UDP/UTP,CDP/CTP (module M00052, complete in this genome)
(1) UMP <=> UDP. ATP + UMP <=> ADP + UDP (R00158, EC 2.7.4.14). Catalysed by UMP-CMP kinase: CMPK1 (103565624); UMP-CMP kinase 2, mitochondrial: CMPK2 (103549691).
(2) UDP <=> UTP. ATP + UDP <=> ADP + UTP (R00156, EC 2.7.4.6). Catalysed by nucleoside-diphosphate kinase: NME2, NME1, NME6, NME7, NME4, NME3; adenylate/nucleoside-diphosphate kinase: AK9.
(3) UTP => CTP. ATP + UTP + Ammonia <=> ADP + Orthophosphate + CTP (R00571, EC 6.3.4.2). Catalysed by CTP synthase: CTPS1 (103552560), CTPS2 (103562968). Alternatively: ATP + UTP + L-Glutamine + H2O <=> ADP + Orthophosphate + CTP + L-Glutamate (R00573, EC 6.3.4.2). Catalysed by CTP synthase: CTPS1, CTPS2.
(4) CTP <=> CDP. ATP + CDP <=> ADP + CTP (R00570, EC 2.7.4.6). Catalysed by nucleoside-diphosphate kinase: NME2, NME1, NME6, NME7, NME4, NME3; adenylate/nucleoside-diphosphate kinase: AK9.

## C1-unit interconversion, eukaryotes (module M00141, complete in this genome)
(1) Tetrahydrofolate => 5,10-Methylenetetrahydrofolate. 5,10-Methylenetetrahydrofolate + Glycine + H2O <=> Tetrahydrofolate + L-Serine (R00945, EC 2.1.2.1). Catalysed by glycine hydroxymethyltransferase: SHMT1 (103559087), SHMT2 (103559794).
(2) 5,10-Methylenetetrahydrofolate <=> 5,10-Methenyltetrahydrofolate. 5,10-Methylenetetrahydrofolate + NADP+ <=> 5,10-Methenyltetrahydrofolate + NADPH (R01220, EC 1.5.1.5). Catalysed by methylenetetrahydrofolate dehydrogenase (NADP+) / methenyltetrahydrofolate cyclohydrolase / formyltetrahydrofolate synthetase: MTHFD1 (103559580). Alternatively: 5,10-Methylenetetrahydrofolate + NAD+ <=> 5,10-Methenyltetrahydrofolate + NADH (R01218, EC 1.5.1.15). Catalysed by methylenetetrahydrofolate dehydrogenase(NAD+) / 5,10-methenyltetrahydrofolate cyclohydrolase: MTHFD2 (103564986), MTHFD2L (103565139).
(3) 5,10-Methenyltetrahydrofolate <=> 10-Formyltetrahydrofolate. 5,10-Methenyltetrahydrofolate + H2O <=> 10-Formyltetrahydrofolate + H+ (R01655, EC 3.5.4.9). Catalysed by methylenetetrahydrofolate dehydrogenase (NADP+) / methenyltetrahydrofolate cyclohydrolase / formyltetrahydrofolate synthetase: MTHFD1; methylenetetrahydrofolate dehydrogenase(NAD+) / 5,10-methenyltetrahydrofolate cyclohydrolase: MTHFD2, MTHFD2L.
(4) 10-Formyltetrahydrofolate => Tetrahydrofolate. Tetrahydrofolate + Formate + ATP <=> ADP + Orthophosphate + 10-Formyltetrahydrofolate (R00943, EC 6.3.4.3). Catalysed by methylenetetrahydrofolate dehydrogenase (NADP+) / methenyltetrahydrofolate cyclohydrolase / formyltetrahydrofolate synthetase: MTHFD1; monofunctional C1-tetrahydrofolate synthase, mitochondrial: MTHFD1L (103548986).

## Coenzyme A biosynthesis, pantothenate => CoA (module M00120, complete in this genome)
(1) Pantothenate => D-4'-Phosphopantothenate. ATP + Pantothenate <=> ADP + D-4'-Phosphopantothenate (R03018, EC 2.7.1.33). Catalysed by type II pantothenate kinase: PANK3 (103543108), PANK2 (103559806), PANK1 (103560243).
(2) D-4'-Phosphopantothenate => (R)-4'-Phosphopantothenoyl-L-cysteine. ATP + D-4'-Phosphopantothenate + L-Cysteine <=> AMP + Diphosphate + (R)-4'-Phosphopantothenoyl-L-cysteine (R04230, EC 6.3.2.51). Catalysed by phosphopantothenate---cysteine ligase (ATP): PPCS (103557318).
(3) (R)-4'-Phosphopantothenoyl-L-cysteine => Pantetheine 4'-phosphate. (R)-4'-Phosphopantothenoyl-L-cysteine <=> Pantetheine 4'-phosphate + CO2 (R03269, EC 4.1.1.36). Catalysed by phosphopantothenoylcysteine decarboxylase: PPCDC (103552328).
(4) Pantetheine 4'-phosphate => Dephospho-CoA. ATP + Pantetheine 4'-phosphate <=> Diphosphate + Dephospho-CoA (R03035, EC 2.7.7.3). Catalysed by phosphopantetheine adenylyltransferase / dephospho-CoA kinase: COASY (103550361).
(5) Dephospho-CoA => CoA. ATP + Dephospho-CoA <=> ADP + CoA (R00130, EC 2.7.1.24). Catalysed by phosphopantetheine adenylyltransferase / dephospho-CoA kinase: COASY.

## Molybdenum cofactor biosynthesis, GTP => molybdenum cofactor (module M00880, complete in this genome)
(1) GTP => (8S)-3',8-Cyclo-7,8-dihydroguanosine 5'-triphosphate. GTP + S-Adenosyl-L-methionine + Reduced acceptor <=> (8S)-3',8-Cyclo-7,8-dihydroguanosine 5'-triphosphate + 5'-Deoxyadenosine + L-Methionine + Acceptor (R09394, EC 4.1.99.22). Catalysed by GTP 3',8-cyclase / cyclic pyranopterin monophosphate synthase: MOCS1 (103541401).
(2) (8S)-3',8-Cyclo-7,8-dihydroguanosine 5'-triphosphate => Precursor Z. (8S)-3',8-Cyclo-7,8-dihydroguanosine 5'-triphosphate + H2O <=> Precursor Z + Diphosphate (R11372, EC 4.6.1.17). Catalysed by GTP 3',8-cyclase / cyclic pyranopterin monophosphate synthase: MOCS1.
(3) Precursor Z => Molybdopterin. Precursor Z + 2 Thiocarboxy-[sulfur-carrier protein] <=> Molybdopterin + 2 Sulfur-carrier protein (R09395, EC 2.8.1.12). Catalysed by molybdopterin synthase catalytic subunit: MOCS2 (103558091).
(4) Molybdopterin => Adenylated molybdopterin. ATP + Molybdopterin <=> Diphosphate + Adenylated molybdopterin (R09726, EC 2.7.7.75). Catalysed by gephyrin: GPHN (103560567).
(5) Adenylated molybdopterin => Molybdoenzyme molybdenum cofactor. Adenylated molybdopterin + Molybdate <=> Molybdoenzyme molybdenum cofactor + AMP + H2O (R09735, EC 2.10.1.1). Catalysed by gephyrin: GPHN.

## Lipoic acid biosynthesis, animals and bacteria, octanoyl-ACP => dihydrolipoyl-H => dihydrolipoyl-E2 (module M00883, complete in this genome)
(1) Octanoyl-[acp] => [Glycine cleavage system H]-N6-octanoyl-L-lysine. Octanoyl-[acp] + Glycine cleavage system H <=> [Glycine cleavage system H]-N6-octanoyl-L-lysine + Acyl-carrier protein (R12428, EC 2.3.1.181). Catalysed by lipoyl(octanoyl) transferase 2: LIPT2 (139083963).
(2) [Glycine cleavage system H]-N6-octanoyl-L-lysine => Dihydrolipoylprotein. [Glycine cleavage system H]-N6-octanoyl-L-lysine + [Fe-S] cluster scaffold protein carrying a [4Fe-4S]2+ cluster + 2 S-Adenosyl-L-methionine + 2 Reduced [2Fe-2S] ferredoxin + 8 H+ <=> Dihydrolipoylprotein + [Fe-S] cluster scaffold protein + 2 Hydrogen sulfide + 4 Fe2+ + 2 L-Methionine + 2 5'-Deoxyadenosine + 2 Oxidized [2Fe-2S] ferredoxin (R12424, EC 2.8.1.8). Catalysed by lipoyl synthase: LIAS (103559343).
(3) Dihydrolipoylprotein => Enzyme N6-(dihydrolipoyl)lysine. Dihydrolipoylprotein + Lipoyl-carrier protein E2 <=> Glycine cleavage system H + Enzyme N6-(dihydrolipoyl)lysine (R12432, EC 2.3.1.204). Catalysed by lipoyltransferase 1: LIPT1 (103542151).

## Glutathione biosynthesis, glutamate => glutathione (module M00118, complete in this genome)
(1) L-Glutamate => gamma-L-Glutamyl-L-cysteine. ATP + L-Glutamate + L-Cysteine <=> ADP + Orthophosphate + gamma-L-Glutamyl-L-cysteine (R00894, EC 6.3.2.2). Catalysed by glutamate---cysteine ligase catalytic subunit: GCLC (103553259); glutamate---cysteine ligase regulatory subunit: GCLM (103565673).
(2) gamma-L-Glutamyl-L-cysteine => Glutathione. ATP + gamma-L-Glutamyl-L-cysteine + Glycine <=> ADP + Orthophosphate + Glutathione (R00497, EC 6.3.2.3). Catalysed by glutathione synthase: GSS (103553787).

## De novo pyrimidine biosynthesis, glutamine (+ PRPP) => UMP (module M00051, partly present)
(1) L-Glutamine => Carbamoyl phosphate. 2 ATP + L-Glutamine + HCO3- + H2O <=> 2 ADP + Orthophosphate + L-Glutamate + Carbamoyl phosphate (R00575, EC 6.3.5.5). Catalysed by carbamoyl-phosphate synthase / aspartate carbamoyltransferase / dihydroorotase: CAD (103546468).
(2) Carbamoyl phosphate => N-Carbamoyl-L-aspartate. Carbamoyl phosphate + L-Aspartate <=> Orthophosphate + N-Carbamoyl-L-aspartate (R01397, EC 2.1.3.2). Catalysed by carbamoyl-phosphate synthase / aspartate carbamoyltransferase / dihydroorotase: CAD.
(3) N-Carbamoyl-L-aspartate => (S)-Dihydroorotate. (S)-Dihydroorotate + H2O <=> N-Carbamoyl-L-aspartate (R01993, EC 3.5.2.3). Catalysed by carbamoyl-phosphate synthase / aspartate carbamoyltransferase / dihydroorotase: CAD.
(4) (S)-Dihydroorotate => Orotate. (S)-Dihydroorotate + Quinone <=> Orotate + Hydroquinone (R01868, EC 1.3.5.2). Catalysed by dihydroorotate dehydrogenase: DHODH (103551731).
(5) Orotate + 5-Phospho-alpha-D-ribose 1-diphosphate => Orotidine 5'-phosphate. Orotidine 5'-phosphate + Diphosphate <=> Orotate + 5-Phospho-alpha-D-ribose 1-diphosphate (R01870, EC 2.4.2.10). Catalysed by uridine monophosphate synthetase: UMPS (103547470).
(6) Orotidine 5'-phosphate => UMP. Orotidine 5'-phosphate <=> UMP + CO2 (R00965, EC 4.1.1.23). Catalysed by uridine monophosphate synthetase: UMPS.

## Heme biosynthesis, bacteria, glutamyl-tRNA => coproporphyrin III => heme (module M00926, partly present)
(1) L-Glutamyl-tRNA(Glu) => (S)-4-Amino-5-oxopentanoate. Reaction R04109. No gene is listed for this step.
(2) (S)-4-Amino-5-oxopentanoate => 5-Aminolevulinate. Reaction R02272. No gene is listed for this step.
(3) 5-Aminolevulinate => Porphobilinogen. Reaction R00036 (ALAD), as in step 2 of module M00868.
(4) Porphobilinogen => Hydroxymethylbilane. Reaction R00084 (HMBS), as in step 3 of module M00868.
(5) Hydroxymethylbilane => Uroporphyrinogen III. Reaction R03165 (UROS), as in step 4 of module M00868.
(6) Uroporphyrinogen III => Coproporphyrinogen III. Reaction R03197 (UROD), as in step 5 of module M00868.
(7) Coproporphyrinogen III => Coproporphyrin III. Coproporphyrinogen III + 3 Oxygen <=> Coproporphyrin III + 3 Hydrogen peroxide (R04178, EC 1.3.3.15). Catalysed by protoporphyrinogen/coproporphyrinogen III oxidase: PPOX.
(8) Coproporphyrin III => Fe-coproporphyrin III. Fe-coproporphyrin III + 2 H+ <=> Coproporphyrin III + Fe2+ (R11329, EC 4.99.1.9). Catalysed by protoporphyrin/coproporphyrin ferrochelatase: FECH.
(9) Fe-coproporphyrin III => Heme. Reaction R11522. No gene is listed for this step.

## NAD biosynthesis, aspartate => quinolinate => NAD (module M00115, partly present)
(1) L-Aspartate => Iminoaspartate. L-Aspartate + NAD+ <=> Iminoaspartate + NADH + H+ (R07410, EC 1.4.1.21). Catalysed by aspartate dehydrogenase: ASPDH (103543350). Alternatively: L-Aspartate + NADP+ <=> Iminoaspartate + NADPH + H+ (R07407, EC 1.4.1.21). Catalysed by aspartate dehydrogenase: ASPDH.
(2) Iminoaspartate => Quinolinate. Reaction R04292. No gene is listed for this step.
(3) Quinolinate => Nicotinate D-ribonucleotide. Reaction R03348 (QPRT), as in step 7 of module M00912.
(4) Nicotinate D-ribonucleotide => Deamino-NAD+. Reaction R03005 (NMNAT1, NMNAT2, NMNAT3), as in step 8 of module M00912.
(5) Deamino-NAD+ => NAD+. Reaction R00257 (NADSYN1), as in step 9 of module M00912.

## Lipoic acid biosynthesis, plants and bacteria, octanoyl-ACP => dihydrolipoyl-E2/H (module M00881, partly present)
(1) Octanoyl-[acp] => [Lipoyl-carrier protein E2]-N6-octanoyl-L-lysine. Octanoyl-[acp] + Lipoyl-carrier protein E2 <=> [Lipoyl-carrier protein E2]-N6-octanoyl-L-lysine + Acyl-carrier protein (R12427, EC 2.3.1.181). Catalysed by lipoyltransferase 1: LIPT1.
(2) [Lipoyl-carrier protein E2]-N6-octanoyl-L-lysine => Enzyme N6-(dihydrolipoyl)lysine. [Lipoyl-carrier protein E2]-N6-octanoyl-L-lysine + [Fe-S] cluster scaffold protein carrying a [4Fe-4S]2+ cluster + 2 S-Adenosyl-L-methionine + 2 Reduced [2Fe-2S] ferredoxin + 8 H+ <=> Enzyme N6-(dihydrolipoyl)lysine + [Fe-S] cluster scaffold protein + 2 Hydrogen sulfide + 4 Fe2+ + 2 L-Methionine + 2 5'-Deoxyadenosine + 2 Oxidized [2Fe-2S] ferredoxin (R12423, EC 2.8.1.8). Catalysed by lipoyl synthase: LIAS.
(3) From the substrate of step 1: Octanoyl-[acp] => [Glycine cleavage system H]-N6-octanoyl-L-lysine. Reaction R12428 (LIPT2), as in step 1 of module M00883.
(4) [Glycine cleavage system H]-N6-octanoyl-L-lysine => Dihydrolipoylprotein. Reaction R12424 (LIAS), as in step 2 of module M00883.

## Further reactions
- L-Glutamate => L-Glutamyl-tRNA(Glu). tRNA(Glu) + L-Glutamate + ATP <=> L-Glutamyl-tRNA(Glu) + Diphosphate + AMP (R05578, EC 6.1.1.17). Catalysed by glutamyl-tRNA synthetase: EARS2 (103562663); bifunctional glutamyl/prolyl-tRNA synthetase: EPRS1 (103566418).
- Malonyl-[acp] methyl ester => 3-Ketoglutaryl-[acp] methyl ester. Malonyl-[acp] methyl ester + Malonyl-[acyl-carrier protein] <=> 3-Ketoglutaryl-[acp] methyl ester + CO2 + Acyl-carrier protein (R10115, EC 2.3.1.179). Catalysed by 3-oxoacyl-[acyl-carrier-protein] synthase II: OXSM (103554977).
- Glutaryl-[acp] methyl ester => 3-Ketopimeloyl-[acp] methyl ester. Glutaryl-[acp] methyl ester + Malonyl-[acyl-carrier protein] <=> 3-Ketopimeloyl-[acp] methyl ester + CO2 + Acyl-carrier protein (R10119, EC 2.3.1.179). Catalysed by 3-oxoacyl-[acyl-carrier-protein] synthase II: OXSM.
- Riboflavin => FMN. ATP + Riboflavin <=> ADP + FMN (R00549, EC 2.7.1.26). Catalysed by riboflavin kinase: RFK (103548069), 103562565.
- FMN => FAD. ATP + FMN <=> Diphosphate + FAD (R00161, EC 2.7.7.2). Catalysed by FAD synthetase: FLAD1 (103552861).
- 5-Methoxy-2-methyl-3-(all-trans-polyprenyl)benzene-1,4-diol => 3-Demethylubiquinol. 5-Methoxy-2-methyl-3-(all-trans-polyprenyl)benzene-1,4-diol + Reduced acceptor + Oxygen <=> 3-Demethylubiquinol + Acceptor + H2O (R12067, EC 1.14.99.60). Catalysed by 3-demethoxyubiquinol 3-hydroxylase: COQ7.
- Cob(II)yrinate a,c diamide => Adenosyl cobyrinate a,c diamide. 2 ATP + 2 Cob(II)yrinate a,c diamide + [Reduced NADPH---hemoprotein reductase] <=> 2 Triphosphate + 2 Adenosyl cobyrinate a,c diamide + [Oxidized NADPH---hemoprotein reductase] (R12184, EC 2.5.1.17). Catalysed by cob(I)alamin adenosyltransferase: MMAB (103551416).
- D-Fructose 6-phosphate => D-Mannose 6-phosphate. D-Mannose 6-phosphate <=> D-Fructose 6-phosphate (R00772, EC 5.3.1.8). Catalysed by mannose-6-phosphate isomerase: MPI (103552341).
- D-Mannose 6-phosphate <=> D-Mannose 1-phosphate (R01818, EC 5.4.2.8). Catalysed by phosphomannomutase: PMM1 (103541196), PMM2 (103565471).
- D-Mannose 1-phosphate => GDP-mannose. GTP + D-Mannose 1-phosphate <=> Diphosphate + GDP-mannose (R00885, EC 2.7.7.13). Catalysed by mannose-1-phosphate guanylyltransferase: GMPPB (103553417), GMPPA (103557449).
- Dihydropteroate => Dihydrofolate. ATP + Dihydropteroate + L-Glutamate <=> ADP + Orthophosphate + Dihydrofolate (R02237, EC 6.3.2.17). Catalysed by folylpolyglutamate synthase: FPGS (103544560).
- Dihydrofolate <=> Tetrahydrofolate. Tetrahydrofolate + NAD+ <=> Dihydrofolate + NADH + H+ (R00936, EC 1.5.1.3). Catalysed by dihydrofolate reductase: DHFR (103549606), 103562369.
- Dihydrofolate <=> Tetrahydrofolate. Tetrahydrofolate + NADP+ <=> Dihydrofolate + NADPH + H+ (R00939, EC 1.5.1.3). Catalysed by dihydrofolate reductase: DHFR, 103562369.
- 2-Oxo-3-hydroxy-4-phosphobutanoate <=> O-Phospho-4-hydroxy-L-threonine. O-Phospho-4-hydroxy-L-threonine + 2-Oxoglutarate <=> 2-Oxo-3-hydroxy-4-phosphobutanoate + L-Glutamate (R05085, EC 2.6.1.52). Catalysed by phosphoserine aminotransferase: PSAT1 (103562563).
- Pyridoxine phosphate => Pyridoxal phosphate. Pyridoxine phosphate + Oxygen <=> Hydrogen peroxide + Pyridoxal phosphate (R00278, EC 1.4.3.5). Catalysed by pyridoxamine 5'-phosphate oxidase: PNPO (103565389).
- Thiamin monophosphate => Thiamine. Thiamin monophosphate + H2O <=> Thiamine + Orthophosphate (R02135, EC 3.1.3.1). Catalysed by alkaline phosphatase: 103543687, ALPL (103562683), 139083476.
- Thiamine => Thiamin diphosphate. ATP + Thiamine <=> AMP + Thiamin diphosphate (R00619, EC 2.7.6.2). Catalysed by thiamine pyrophosphokinase: TPK1 (103552536).
- L-Valine <=> 3-Methyl-2-oxobutanoic acid. L-Valine + 2-Oxoglutarate <=> 3-Methyl-2-oxobutanoic acid + L-Glutamate (R01214, EC 2.6.1.42). Catalysed by branched-chain amino acid aminotransferase: BCAT1 (103546633), BCAT2 (103553318), BCAT1 (103557048).
- 3-Aminopropanal => beta-Alanine. 3-Aminopropanal + NAD+ + H2O <=> beta-Alanine + NADH + H+ (R00904, EC 1.2.1.3). Catalysed by aldehyde dehydrogenase (NAD+): ALDH3A2 (103540931), ALDH16A1 (103553330), ALDH2 (103554562), ALDH1B1 (103565364).
- 7,8-Dihydroneopterin 3'-triphosphate => 7,8-Dihydroneopterin. 7,8-Dihydroneopterin 3'-triphosphate + 3 H2O <=> 7,8-Dihydroneopterin + 3 Orthophosphate (R04620, EC 3.1.3.1). Catalysed by alkaline phosphatase: 103543687, ALPL, 139083476.
- Phylloquinol => Vitamin K1 epoxide. Gla protein + Vitamin K1 epoxide + H2O <=> Gla protein precursor + Phylloquinol + CO2 + Oxygen (R05144, EC 4.1.1.90). Catalysed by vitamin K-dependent gamma-carboxylase: GGCX (103548273).
- Vitamin K1 epoxide => Phylloquinone. Phylloquinone + Oxidized dithiothreitol + H2O <=> Vitamin K1 epoxide + Dithiothreitol (R03511, EC 1.17.4.4). Catalysed by vitamin-K-epoxide reductase (warfarin-sensitive): VKORC1 (103547239), VKORC1L1 (103558037).
- Phylloquinone => Phylloquinol. Phylloquinone + NADH + H+ <=> Phylloquinol + NAD+ (R03816, EC 1.6.5.2). Catalysed by NAD(P)H dehydrogenase (quinone): NQO1 (103549827).
- Heme => Heme O. Heme + H2O + trans,trans-Farnesyl diphosphate <=> Heme O + Diphosphate (R07411, EC 2.5.1.141). Catalysed by heme o synthase: COX10 (103565820).
- Heme O => Heme A. Heme O + H2O + 2 Acceptor <=> Heme A + 2 Reduced acceptor (R07412, EC 1.17.99.9). Catalysed by heme a synthase: COX15 (103563168).
- GTP => 7,8-Dihydroneopterin 3'-triphosphate. GTP + H2O <=> 7,8-Dihydroneopterin 3'-triphosphate + Formate (R00424, EC 3.5.4.16). Catalysed by GTP cyclohydrolase IA: GCH1 (103554101).
- 7,8-Dihydroneopterin 3'-triphosphate => 6-Pyruvoyltetrahydropterin. 7,8-Dihydroneopterin 3'-triphosphate <=> 6-Pyruvoyltetrahydropterin + Triphosphate (R04286, EC 4.2.3.12). Catalysed by 6-pyruvoyltetrahydropterin/6-carboxytetrahydropterin synthase: PTS (103565886).
- 6-Pyruvoyltetrahydropterin => Tetrahydrobiopterin. Tetrahydrobiopterin + 2 NADP+ <=> 6-Pyruvoyltetrahydropterin + 2 NADPH + 2 H+ (R08208, EC 1.1.1.153). Catalysed by sepiapterin reductase: SPR (103548685).
- Menaquinol => 2,3-Epoxymenaquinone. 2,3-Epoxymenaquinone + Gla protein + H2O <=> Menaquinol + Gla protein precursor + CO2 + Oxygen (R09991, EC 4.1.1.90). Catalysed by vitamin K-dependent gamma-carboxylase: GGCX.
- 2,3-Epoxymenaquinone => Menaquinone. 2,3-Epoxymenaquinone + Dithiothreitol <=> Menaquinone + Oxidized dithiothreitol + H2O (R09992, EC 1.17.4.4). Catalysed by vitamin-K-epoxide reductase (warfarin-sensitive): VKORC1, VKORC1L1.
- Menaquinone => Menaquinol. Menaquinone + H+ + NADH <=> Menaquinol + NAD+ (R02964, EC 1.6.5.2). Catalysed by NAD(P)H dehydrogenase (quinone): NQO1.
- NAD+ => NADP+. ATP + NAD+ <=> ADP + NADP+ (R00104, EC 2.7.1.23). Catalysed by NAD+ kinase: NADK2 (103563534), NADK (103567412).
- Dihydrofolate <=> Folate. Dihydrofolate + NAD+ <=> Folate + NADH + H+ (R02235, EC 1.5.1.3). Catalysed by dihydrofolate reductase: DHFR, 103562369.
- Folate => Tetrahydrofolate. Tetrahydrofolate + 2 NAD+ <=> Folate + 2 NADH + 2 H+ (R00937, EC 1.5.1.3). Catalysed by dihydrofolate reductase: DHFR, 103562369.
- Tetrahydrofolate <=> THF-L-glutamate. ATP + Tetrahydrofolate + L-Glutamate <=> ADP + Orthophosphate + THF-L-glutamate (R00942, EC 6.3.2.17). Catalysed by folylpolyglutamate synthase: FPGS.
- Folate => Tetrahydrofolate. Tetrahydrofolate + 2 NADP+ <=> Folate + 2 NADPH + 2 H+ (R00940, EC 1.5.1.3). Catalysed by dihydrofolate reductase: DHFR, 103562369.
- Dihydrofolate <=> Folate. Dihydrofolate + NADP+ <=> Folate + NADPH + H+ (R02236, EC 1.5.1.3). Catalysed by dihydrofolate reductase: DHFR, 103562369.
- Enzyme N6-(dihydrolipoyl)lysine <=> Enzyme N6-(lipoyl)lysine. Enzyme N6-(dihydrolipoyl)lysine + NAD+ <=> Enzyme N6-(lipoyl)lysine + NADH + H+ (R07618, EC 1.8.1.4). Catalysed by dihydrolipoyl dehydrogenase: DLD (103542431), DLD (103567993).
- beta-Carotene => Retinal. beta-Carotene + Oxygen <=> 2 Retinal (R00032, EC 1.13.11.63). Catalysed by beta-carotene 15,15'-dioxygenase: BCO1 (103554670).
- Pyridoxal <=> Pyridoxal phosphate. Pyridoxal phosphate + H2O <=> Pyridoxal + Orthophosphate (R00173, EC 3.1.3.74). Catalysed by pyridoxal phosphatase: 103541255, PDXP (139080337); pyridoxal phosphate phosphatase PHOSPHO2: PHOSPHO2 (103554217).
- Pyridoxal <=> Pyridoxal phosphate. ATP + Pyridoxal <=> ADP + Pyridoxal phosphate (R00174, EC 2.7.1.35). Catalysed by pyridoxine kinase: PDXK (103543944).
- L-Methionine => S-Adenosyl-L-methionine. Orthophosphate + Diphosphate + S-Adenosyl-L-methionine <=> ATP + L-Methionine + H2O (R00177, EC 2.5.1.6). Catalysed by S-adenosylmethionine synthetase: MAT2A (103548262), MAT2B (103563564), MAT1A (103567058).
- Nicotinate => Nicotinate D-ribonucleotide. Nicotinate D-ribonucleotide + Diphosphate + ADP + Orthophosphate <=> Nicotinate + 5-Phospho-alpha-D-ribose 1-diphosphate + ATP + H2O + H+ (R01724, EC 6.3.4.21). Catalysed by nicotinate phosphoribosyltransferase: NAPRT (103561590).
- Cob(I)alamin => Cobamide coenzyme. ATP + Cob(I)alamin <=> Triphosphate + Cobamide coenzyme (R01492, EC 2.5.1.17). Catalysed by cob(I)alamin adenosyltransferase: MMAB.
- Pyridoxine <=> Pyridoxine phosphate. ATP + Pyridoxine <=> ADP + Pyridoxine phosphate (R01909, EC 2.7.1.35). Catalysed by pyridoxine kinase: PDXK.
- Pyridoxine <=> Pyridoxine phosphate. Pyridoxine + Orthophosphate <=> Pyridoxine phosphate + H2O (R01911, EC 3.1.3.74). Catalysed by pyridoxal phosphatase: 103541255, PDXP; pyridoxal phosphate phosphatase PHOSPHO2: PHOSPHO2.
- Retinol <=> Retinal. Retinol + NAD+ <=> Retinal + NADH + H+ (R02124, EC 1.1.1.105). Catalysed by 17beta-estradiol 17-dehydrogenase / all-trans-retinol dehydrogenase (NAD+) / 3alpha(17beta)-hydroxysteroid dehydrogenase (NAD+): 103545357, HSD17B6 (103565330); all-trans-retinol dehydrogenase (NAD+): SDR16C5 (103552507).
- 3-(4-Hydroxyphenyl)pyruvate => Homogentisate. 3-(4-Hydroxyphenyl)pyruvate + Oxygen <=> Homogentisate + CO2 (R02521, EC 1.13.11.27). Catalysed by 4-hydroxyphenylpyruvate dioxygenase: HPD (103541298).
- L-Cysteine => [Enzyme]-S-sulfanylcysteine. [Enzyme]-cysteine + L-Cysteine <=> [Enzyme]-S-sulfanylcysteine + L-Alanine (R07460, EC 2.8.1.7). Catalysed by cysteine desulfurase: NFS1 (103554444).
- Retinol <=> Retinal. Retinol + NADP+ <=> Retinal + NADPH + H+ (R08379, EC 1.1.1.300). Catalysed by short-chain dehydrogenase/reductase 3: DHRS3 (103552172); retinol dehydrogenase 11: RDH11 (103541138); retinol dehydrogenase 12: RDH12 (103541139); retinol dehydrogenase 13: RDH13 (103554723).
- 7,8-Dihydrobiopterin => Tetrahydrobiopterin. Tetrahydrobiopterin + NADP+ <=> 7,8-Dihydrobiopterin + NADPH + H+ (R11765, EC 1.5.1.3). Catalysed by dihydrofolate reductase: DHFR, 103562369.
- THF-polyglutamate <=> THF-polyglutamate. ATP + THF-polyglutamate(n) + L-Glutamate <=> ADP + Orthophosphate + THF-polyglutamate(n+1) (R04241, EC 6.3.2.17). Catalysed by folylpolyglutamate synthase: FPGS.
- THF-polyglutamate => Tetrahydrofolate. THF-polyglutamate + (n-1) H2O <=> Tetrahydrofolate + (n-1) L-Glutamate (R04242, EC 3.4.19.9). Catalysed by gamma-glutamyl hydrolase: GGH (103553263).

## Modules complete in this genome
- Ubiquinone biosynthesis, eukaryotes, 4-hydroxybenzoate + polyprenyl-PP => ubiquinone (M00128)
- Ascorbate biosynthesis, animals, glucose-1P => ascorbate (M00129)
- Adenine ribonucleotide biosynthesis, IMP => ADP,ATP (M00049)
- Pyrimidine ribonucleotide biosynthesis, UMP => UDP/UTP,CDP/CTP (M00052)
- C1-unit interconversion, eukaryotes (M00141)
- Glutathione biosynthesis, glutamate => glutathione (M00118)
- Coenzyme A biosynthesis, pantothenate => CoA (M00120)
- Heme biosynthesis, animals and fungi, glycine => heme (M00868)
- Tetrahydrobiopterin biosynthesis, GTP => BH4 (M00842)
- Lipoic acid biosynthesis, eukaryotes, octanoyl-ACP => dihydrolipoyl-H (M00882)
- Lipoic acid biosynthesis, animals and bacteria, octanoyl-ACP => dihydrolipoyl-H => dihydrolipoyl-E2 (M00883)
- Molybdenum cofactor biosynthesis, GTP => molybdenum cofactor (M00880)
- NAD biosynthesis, tryptophan => quinolinate => NAD (M00912)
